A KEGG organism pathway
Organism: Blattabacterium sp. (Mastotermes darwiniensis) (Prokaryotes > Bacteria > Bacteroidota > Blattabacterium)
The steps and any description are KEGG's general ones. This genome's genes are matched to them by orthology.

Interactions and regulation (reference wiring, genes placed by orthology):
- Lipopolysaccharide is linked to the complex of MADAR_020 [lptB] + MADAR_126 [lptG] + MADAR_059 [lptF] (relation type not given).

Genes:
- MADAR_059: putative YjgP/YjgQ family permease [K07091]
- MADAR_126: hypothetical protein [K11720]
- MADAR_020: ABC transporter, ATP-binding protein [K06861; EC 7.5.2.5]
- msbA (MADAR_516): lipid A export ATP-binding/permease protein MsbA [K11085; EC 7.5.2.6]
- mdlA (MADAR_414): ABC transporter, ATP-binding protein [K18889]
- msbA (MADAR_019): ABC transporter, ATP-binding and permease protein [K18890]

The pathway described above: ABC transporters - Blattabacterium sp. (Mastotermes darwiniensis)
KEGG pathway bmm02010
Class: Environmental Information Processing > Membrane transport
